Eubacterium ventriosum ATCC 27560 (cgj-tang/MAMBO_MCMC_run): Cell wall biosynthesis
Organism: Eubacterium ventriosum ATCC 27560
18 reactions and 9 genes.
The model file names no subsystems; reactions are grouped by the subsystem or pathway that their identifiers have in BiGG, VMH, KEGG or MetaCyc, so a group may be only a fragment of its pathway.

1. CDP-glycerol polyglycerophosphate glycerophosphotransferase (CDPGLYCGPT)
   N-Acetyl-beta-D-mannosaminyl-1,4-N-acetyl-D- glucosaminyldiphosphoundecaprenol + 45 CDPglycerol <=> 45 CMP + 45 H+ + Prenol-45n teichoic acid  (cytosol)
   Genes: 0000000.0.peg.1220 and 0000000.0.peg.1221

2. D-alanine-polyphosphoribitol ligase (ALAPGPL)
   45 D-alanine + 45 ATP + Prenol-45n teichoic acid => 45 AMP + 45 H2O + 45 Diphosphate + Prenol-45n teichoic acid-alanine substituted  (cytosol)
   Genes: 0000000.0.peg.1247 and 0000000.0.peg.1248 and 0000000.0.peg.1249

3. Teichoic acid D-alanine substituted export (TECAAE)
   Peptidoglycan polymer (n-1 subunits) + Prenol-45n teichoic acid-alanine substituted <=> glycerol teichoic acid (n=45), linked, D-ala substituted + Undecaprenyl phosphate  (cytosol)
   Genes: 0000000.0.peg.1218

4. Teichoic acid glucose substituted export (TECAGE)
   Peptidoglycan polymer (n-1 subunits) + Prenol-45n teichoic acid-glucose substituted <=> glycerol teichoic acid (n=45), linked, glucose substituted + Undecaprenyl phosphate  (cytosol)
   Genes: 0000000.0.peg.1218

5. Teichoic acid unsubstituted export (TECAUE)
   Peptidoglycan polymer (n-1 subunits) + Prenol-45n teichoic acid <=> glycerol teichoic acid (n=45), linked, unsubstituted + Undecaprenyl phosphate  (cytosol)
   Genes: 0000000.0.peg.1218

6. Hexadecanoyl(palmitoyl)-glycerol-3-phosphate O-acyltransferase (HDG3PACT)
   Glycerol 3-phosphate + fa6coa,Iso-C16:0 CoA Isohexadecanoyl-CoA <=> 1-hexadecanoyl-sn-glycerol 3-phosphate + CoA  (cytosol)
   Genes: 0000000.0.peg.1829 and 0000000.0.peg.1854

7. Peptidoglycan subunit synthesis (PEPGLY)
   Peptidoglycan polymer (n-1 subunits) + H+ + Undecaprenyl-diphospho-N-acetylmuramoyl-(N-acetylglucosamine)-L-ala-D-glu-meso-2,6-diaminopimeloyl-D-ala-D-ala => Peptidoglycan polymer (n subunits) + CO2 + Undecaprenyl diphosphate  (cytosol)
   Genes: 0000000.0.peg.2382

8. Tetradecanoyl-CoA(myristoyl)-glycerol-3-phosphate O-acyltransferase (TDG3PACT)
   Glycerol 3-phosphate + Tetradecanoyl-CoA (n-C14:0CoA) <=> 1-tetradecanoyl-sn-glycerol 3-phosphate + CoA  (cytosol)
   Genes: 0000000.0.peg.1829 and 0000000.0.peg.1854

9. myristoyl-lipoteichoic acid synthesis (n=24), linked, unsubstituted (TECA1S140), EC 2.7.8.12
   24 CDPglycerol + Diglucosyl-1,2 dimyristoylglycerol <=> 24 CMP + 24 H+ + Myristoyllipoteichoic acid (n=24), linked, unsubstituted  (cytosol)
   Genes: 0000000.0.peg.1220 and 0000000.0.peg.1221

10. palmitoyl-lipoteichoic acid synthesis (n=24), linked, unsubstituted (TECA1S160), EC 2.7.8.12
   24 CDPglycerol + Diglucosyl-1,2 dipalmitoylglycerol <=> 24 CMP + 24 H+ + Palmitoyllipoteichoic acid (n=24), linked, unsubstituted  (cytosol)
   Genes: 0000000.0.peg.1220 and 0000000.0.peg.1221

11. stearoyl-lipoteichoic acid synthesis (n=24), linked, unsubstituted (TECA1S180), EC 2.7.8.12
   24 CDPglycerol + Diglucosyl-1,2 distearoylglycerol <=> 24 CMP + 24 H+ + Stearoyllipoteichoic acid (n=24), linked, unsubstituted  (cytosol)
   Genes: 0000000.0.peg.1220 and 0000000.0.peg.1221

12. anteisopentadecanoyl-lipoteichoic acid synthesis (n=24), linked, unsubstituted (TECA1SAI15), EC 2.7.8.12
   24 CDPglycerol + Diglucosyl-1,2 dianteisopentadecanoylglycerol <=> Anteisopentadecanoyllipoteichoic acid (n=24), linked, unsubstituted + 24 CMP + 24 H+  (cytosol)
   Genes: 0000000.0.peg.1220 and 0000000.0.peg.1221

13. anteisoheptadecanoyl-lipoteichoic acid synthesis (n=24), linked, unsubstituted (TECA1SAI17), EC 2.7.8.12
   24 CDPglycerol + Diglucosyl-1,2 dianteisoheptadecanoylglycerol <=> Anteisoheptadecanoyllipoteichoic acid (n=24), linked, unsubstituted + 24 CMP + 24 H+  (cytosol)
   Genes: 0000000.0.peg.1220 and 0000000.0.peg.1221

14. isotetradecanoyl-lipoteichoic acid synthesis (n=24), linked, unsubstituted (TECA1SI14), EC 2.7.8.12
   24 CDPglycerol + Diglucosyl-1,2 diisotetradecanoylglycerol <=> 24 CMP + 24 H+ + Isotetradecanoyllipoteichoic acid (n=24), linked, unsubstituted  (cytosol)
   Genes: 0000000.0.peg.1220 and 0000000.0.peg.1221

15. isopentadecanoyl-lipoteichoic acid synthesis (n=24), linked, unsubstituted (TECA1SI15), EC 2.7.8.12
   24 CDPglycerol + Diglucosyl-1,2 diisopentadecanoylglycerol <=> 24 CMP + 24 H+ + Isopentadecanoyllipoteichoic acid (n=24), linked, unsubstituted  (cytosol)
   Genes: 0000000.0.peg.1220 and 0000000.0.peg.1221

16. isohexadecanoyl-lipoteichoic acid synthesis (n=24), linked, unsubstituted (TECA1SI16), EC 2.7.8.12
   24 CDPglycerol + Diglucosyl-1,2 diisohexadecanoylglycerol <=> 24 CMP + 24 H+ + Isohexadecanoyllipoteichoic acid (n=24), linked, unsubstituted  (cytosol)
   Genes: 0000000.0.peg.1220 and 0000000.0.peg.1221

17. isoheptadecanoyl-lipoteichoic acid synthesis (n=24), linked, unsubstituted (TECA1SI17), EC 2.7.8.12
   24 CDPglycerol + Diglucosyl-1,2 diisoheptadecanoylglycerol <=> 24 CMP + 24 H+ + Isoheptadecanoyllipoteichoic acid (n=24), linked, unsubstituted  (cytosol)
   Genes: 0000000.0.peg.1220 and 0000000.0.peg.1221

18. Minor teichoic acid synthesis (n=30) (TECA4S)
   H2O + 30 UDP-N-acetyl-D-galactosamine(2-) + 30 UDPglucose <=> minor teichoic acid (acetylgalactosamine glucose phosphate, n=30) + 30 UDP + 30 UMP  (cytosol)